A KEGG organism pathway
Organism: Athalia rosae (coleseed sawfly) (Eukaryotes > Animals > Insects > Hymenoptera) (part 2 of 9)
Projected from a reference pathway through KEGG orthologs, so not all of it need apply to this organism.

[Reaction sequence 7 (genes listed for only part of it)]
Step 1: 5-Phospho-alpha-D-ribose 1-diphosphate + L-Glutamine <=> 5-Phosphoribosylamine. 5-Phosphoribosylamine + Diphosphate + L-Glutamate <=> L-Glutamine + 5-Phospho-alpha-D-ribose 1-diphosphate + H2O (R01072, EC 2.4.2.14). Catalysed by amidophosphoribosyltransferase: 105684596.
Step 2: 5-Phosphoribosylamine <=> 5'-Phosphoribosylglycinamide. ATP + 5-Phosphoribosylamine + Glycine <=> ADP + Orthophosphate + 5'-Phosphoribosylglycinamide (R04144, EC 6.3.4.13). Catalysed by phosphoribosylamine--glycine ligase / phosphoribosylglycinamide formyltransferase / phosphoribosylformylglycinamidine cyclo-ligase: Gart (105687696).
Step 3: 5'-Phosphoribosylglycinamide <=> 5'-Phosphoribosyl-N-formylglycinamide. 10-Formyltetrahydrofolate + 5'-Phosphoribosylglycinamide <=> Tetrahydrofolate + 5'-Phosphoribosyl-N-formylglycinamide (R04325, EC 2.1.2.2). Catalysed by phosphoribosylamine--glycine ligase / phosphoribosylglycinamide formyltransferase / phosphoribosylformylglycinamidine cyclo-ligase: Gart.
Step 4: 5'-Phosphoribosyl-N-formylglycinamide <=> 2-(Formamido)-N1-(5'-phosphoribosyl)acetamidine. ATP + 5'-Phosphoribosyl-N-formylglycinamide + L-Glutamine + H2O <=> ADP + Orthophosphate + 2-(Formamido)-N1-(5'-phosphoribosyl)acetamidine + L-Glutamate (R04463, EC 6.3.5.3). Catalysed by phosphoribosylformylglycinamidine synthase: Pfas (105694134).
Step 5: 2-(Formamido)-N1-(5'-phosphoribosyl)acetamidine <=> Aminoimidazole ribotide. ATP + 2-(Formamido)-N1-(5'-phosphoribosyl)acetamidine <=> ADP + Orthophosphate + Aminoimidazole ribotide (R04208, EC 6.3.3.1). Catalysed by phosphoribosylamine--glycine ligase / phosphoribosylglycinamide formyltransferase / phosphoribosylformylglycinamidine cyclo-ligase: Gart.
Step 6: Aminoimidazole ribotide <=> 5-Carboxyamino-1-(5-phospho-D-ribosyl)imidazole. Reaction R07404. No gene is listed for this step.
Step 7: 5-Carboxyamino-1-(5-phospho-D-ribosyl)imidazole <=> 1-(5-Phospho-D-ribosyl)-5-amino-4-imidazolecarboxylate. Reaction R07405. No gene is listed for this step.
* Alternative to steps 6-7: Aminoimidazole ribotide <=> 1-(5-Phospho-D-ribosyl)-5-amino-4-imidazolecarboxylate. 1-(5-Phospho-D-ribosyl)-5-amino-4-imidazolecarboxylate <=> Aminoimidazole ribotide + CO2 (R04209, EC 4.1.1.21). Catalysed by phosphoribosylaminoimidazole carboxylase / phosphoribosylaminoimidazole-succinocarboxamide synthase: Paics (105684598).
Step 8: 1-(5-Phospho-D-ribosyl)-5-amino-4-imidazolecarboxylate <=> 1-(5'-Phosphoribosyl)-5-amino-4-(N-succinocarboxamide)-imidazole. ATP + 1-(5-Phospho-D-ribosyl)-5-amino-4-imidazolecarboxylate + L-Aspartate <=> ADP + Orthophosphate + 1-(5'-Phosphoribosyl)-5-amino-4-(N-succinocarboxamide)-imidazole (R04591, EC 6.3.2.6). Catalysed by phosphoribosylaminoimidazole carboxylase / phosphoribosylaminoimidazole-succinocarboxamide synthase: Paics.
Step 9: 1-(5'-Phosphoribosyl)-5-amino-4-(N-succinocarboxamide)-imidazole <=> 1-(5'-Phosphoribosyl)-5-amino-4-imidazolecarboxamide. 1-(5'-Phosphoribosyl)-5-amino-4-(N-succinocarboxamide)-imidazole <=> Fumarate + 1-(5'-Phosphoribosyl)-5-amino-4-imidazolecarboxamide (R04559, EC 4.3.2.2). Catalysed by adenylosuccinate lyase: Adsl (105693572).
Step 10: 1-(5'-Phosphoribosyl)-5-amino-4-imidazolecarboxamide <=> 1-(5'-Phosphoribosyl)-5-formamido-4-imidazolecarboxamide. 10-Formyltetrahydrofolate + 1-(5'-Phosphoribosyl)-5-amino-4-imidazolecarboxamide <=> Tetrahydrofolate + 1-(5'-Phosphoribosyl)-5-formamido-4-imidazolecarboxamide (R04560, EC 2.1.2.3). Catalysed by phosphoribosylaminoimidazolecarboxamide formyltransferase / IMP cyclohydrolase: 105692098.
Step 11: 1-(5'-Phosphoribosyl)-5-formamido-4-imidazolecarboxamide <=> IMP. IMP + H2O <=> 1-(5'-Phosphoribosyl)-5-formamido-4-imidazolecarboxamide (R01127, EC 3.5.4.10). Catalysed by phosphoribosylaminoimidazolecarboxamide formyltransferase / IMP cyclohydrolase: 105692098.

[Reaction sequence 8]
Step 1: L-Lysine <=> N6-(L-1,3-Dicarboxypropyl)-L-lysine. N6-(L-1,3-Dicarboxypropyl)-L-lysine + NADP+ + H2O <=> L-Lysine + 2-Oxoglutarate + NADPH + H+ (R00716, EC 1.5.1.8). Catalysed by alpha-aminoadipic semialdehyde synthase: LKRSDH (105689746).
Step 2: N6-(L-1,3-Dicarboxypropyl)-L-lysine <=> L-2-Aminoadipate 6-semialdehyde. N6-(L-1,3-Dicarboxypropyl)-L-lysine + NAD+ + H2O <=> L-Glutamate + L-2-Aminoadipate 6-semialdehyde + NADH + H+ (R02313, EC 1.5.1.9). Catalysed by alpha-aminoadipic semialdehyde synthase: LKRSDH.
Step 3: L-2-Aminoadipate 6-semialdehyde <=> L-2-Aminoadipate. L-2-Aminoadipate 6-semialdehyde + NAD+ + H2O <=> L-2-Aminoadipate + NADH + H+ (R03102, EC 1.2.1.31). Catalysed by aldehyde dehydrogenase family 7 member A1: Aldh7A1 (105686414). Alternatively: L-2-Aminoadipate 6-semialdehyde + NADP+ + H2O <=> L-2-Aminoadipate + NADPH + H+ (R03103, EC 1.2.1.31). Catalysed by aldehyde dehydrogenase family 7 member A1: Aldh7A1.
Step 4: L-2-Aminoadipate <=> 2-Oxoadipate. L-2-Aminoadipate + 2-Oxoglutarate <=> 2-Oxoadipate + L-Glutamate (R01939, EC 2.6.1.39). Catalysed by kynurenine/2-aminoadipate aminotransferase: 105689545, 105692896.
Step 5: 2-Oxoadipate + Enzyme N6-(lipoyl)lysine => [Dihydrolipoyllysine-residue succinyltransferase] S-glutaryldihydrolipoyllysine. 2-Oxoadipate + Enzyme N6-(lipoyl)lysine <=> [Dihydrolipoyllysine-residue succinyltransferase] S-glutaryldihydrolipoyllysine + CO2 (R01940, EC 1.2.4.-). Catalysed by 2-oxoadipate dehydrogenase E1 component: 105691195. Alternatively: 2-Oxoadipate + Thiamin diphosphate <=> 4-Carboxy-1-hydroxybutyryl-ThPP + CO2 (R13166, EC 1.2.4.-). Catalysed by 2-oxoadipate dehydrogenase E1 component: 105691195. Then: 4-Carboxy-1-hydroxybutyryl-ThPP + Enzyme N6-(lipoyl)lysine <=> [Dihydrolipoyllysine-residue succinyltransferase] S-glutaryldihydrolipoyllysine + Thiamin diphosphate (R13167, EC 1.2.4.-). Catalysed by 2-oxoadipate dehydrogenase E1 component: 105691195.
Step 6: [Dihydrolipoyllysine-residue succinyltransferase] S-glutaryldihydrolipoyllysine => Glutaryl-CoA. Glutaryl-CoA + Enzyme N6-(dihydrolipoyl)lysine <=> CoA + [Dihydrolipoyllysine-residue succinyltransferase] S-glutaryldihydrolipoyllysine (R02571, EC 2.3.1.61). Catalysed by 2-oxoglutarate dehydrogenase E2 component (dihydrolipoamide succinyltransferase): 105693952.
* Alternative to steps 5-6: 2-Oxoadipate <=> Glutaryl-CoA. 2-Oxoadipate + CoA + NAD+ <=> Glutaryl-CoA + CO2 + NADH + H+ (R01933, EC 1.2.1.-). Catalysed by dihydrolipoyl dehydrogenase: 105691624; 2-oxoglutarate dehydrogenase E2 component (dihydrolipoamide succinyltransferase): 105693952; 2-oxoadipate dehydrogenase E1 component: 105691195.
Step 7: New starting compound: Enzyme N6-(dihydrolipoyl)lysine <=> Enzyme N6-(lipoyl)lysine. Reaction R07618 (105691624), as in step 6 of reaction sequence 4.
Step 8: From the product of step 6: Glutaryl-CoA <=> Crotonoyl-CoA. Glutaryl-CoA + Electron-transferring flavoprotein <=> Crotonoyl-CoA + Reduced electron-transferring flavoprotein + CO2 (R02488, EC 1.3.8.6). Catalysed by glutaryl-CoA dehydrogenase: 105690978.
Step 9: Crotonoyl-CoA <=> (S)-3-Hydroxybutanoyl-CoA. Reaction R03026 (105689950, Mtpalpha), as in step 26 of reaction sequence 2.
Step 10: (S)-3-Hydroxybutanoyl-CoA <=> Acetoacetyl-CoA. Reaction R01975 (105687555), as in step 27 of reaction sequence 2.

[Reaction sequence 9]
Step 1: L-Leucine <=> 4-Methyl-2-oxopentanoate. L-Leucine + 2-Oxoglutarate <=> 4-Methyl-2-oxopentanoate + L-Glutamate (R01090, EC 2.6.1.42). Catalysed by branched-chain amino acid aminotransferase: Bcat (105685904).
Step 2: 4-Methyl-2-oxopentanoate + Enzyme N6-(lipoyl)lysine => [Dihydrolipoyllysine-residue (2-methylpropanoyl)transferase] S-(3-methylbutanoyl)dihydrolipoyllysine. 4-Methyl-2-oxopentanoate + Thiamin diphosphate <=> 3-Methyl-1-hydroxybutyl-ThPP + CO2 (R07601, EC 1.2.4.4). Catalysed by 2-oxoisovalerate dehydrogenase E1 component subunit alpha: BckdhA (105683717); 2-oxoisovalerate dehydrogenase E1 component subunit beta: BckdhB (105690842). Then: 3-Methyl-1-hydroxybutyl-ThPP + Enzyme N6-(lipoyl)lysine <=> [Dihydrolipoyllysine-residue (2-methylpropanoyl)transferase] S-(3-methylbutanoyl)dihydrolipoyllysine + Thiamin diphosphate (R07602, EC 1.2.4.4). Catalysed by 2-oxoisovalerate dehydrogenase E1 component subunit alpha: BckdhA; 2-oxoisovalerate dehydrogenase E1 component subunit beta: BckdhB.
Step 3: [Dihydrolipoyllysine-residue (2-methylpropanoyl)transferase] S-(3-methylbutanoyl)dihydrolipoyllysine <=> 3-Methylbutanoyl-CoA + Enzyme N6-(dihydrolipoyl)lysine. 3-Methylbutanoyl-CoA + Enzyme N6-(dihydrolipoyl)lysine <=> CoA + [Dihydrolipoyllysine-residue (2-methylpropanoyl)transferase] S-(3-methylbutanoyl)dihydrolipoyllysine (R04097, EC 2.3.1.168). Catalysed by 2-oxoisovalerate dehydrogenase E2 component (dihydrolipoyl transacylase): Dbct (105687243).
Step 4: Enzyme N6-(dihydrolipoyl)lysine <=> Enzyme N6-(lipoyl)lysine. Reaction R07618 (105691624), as in step 6 of reaction sequence 4.
Step 5: From the product of step 3: 3-Methylbutanoyl-CoA <=> 3-Methylcrotonyl-CoA. 3-Methylbutanoyl-CoA + FAD <=> 3-Methylcrotonyl-CoA + FADH2 (R04095, EC 1.3.8.4, 1.3.8.7). Catalysed by acyl-CoA dehydrogenase: Mcad; isovaleryl-CoA dehydrogenase: 105685539.
Step 6: 3-Methylcrotonyl-CoA <=> 3-Methylglutaconyl-CoA. ATP + 3-Methylcrotonyl-CoA + HCO3- <=> ADP + Orthophosphate + 3-Methylglutaconyl-CoA (R04138, EC 6.4.1.4). Catalysed by 3-methylcrotonyl-CoA carboxylase alpha subunit: Mccc1 (105691843); 3-methylcrotonyl-CoA carboxylase beta subunit: Mccc2 (105684281).
Step 7: 3-Methylglutaconyl-CoA <=> (S)-3-Hydroxy-3-methylglutaryl-CoA. (S)-3-Hydroxy-3-methylglutaryl-CoA <=> 3-Methylglutaconyl-CoA + H2O (R02085, EC 4.2.1.18). Catalysed by methylglutaconyl-CoA hydratase: 105686465.
Step 8: (S)-3-Hydroxy-3-methylglutaryl-CoA <=> Acetoacetate. (S)-3-Hydroxy-3-methylglutaryl-CoA <=> Acetyl-CoA + Acetoacetate (R01360, EC 4.1.3.4). Catalysed by hydroxymethylglutaryl-CoA lyase: Hmgcl (105688292).

[Reaction sequence 10]
Step 1: Oxaloacetate <=> Phosphoenolpyruvate. GTP + Oxaloacetate <=> GDP + Phosphoenolpyruvate + CO2 (R00431, EC 4.1.1.32). Catalysed by phosphoenolpyruvate carboxykinase (GTP): 105692345. Alternatively: ITP + Oxaloacetate <=> IDP + Phosphoenolpyruvate + CO2 (R00726, EC 4.1.1.32). Catalysed by phosphoenolpyruvate carboxykinase (GTP): 105692345.
Step 2: Phosphoenolpyruvate <=> 2-Phospho-D-glycerate. Reaction R00658 (105684520, Eno), as in step 9 of reaction sequence 6.
Step 3: 2-Phospho-D-glycerate <=> 3-Phospho-D-glycerate. Reaction R01518 (Pglym78), as in step 8 of reaction sequence 6.
Step 4: 3-Phospho-D-glycerate <=> 3-Phospho-D-glyceroyl phosphate. Reaction R01512 (Pgk), as in step 7 of reaction sequence 6.
Step 5: 3-Phospho-D-glyceroyl phosphate <=> D-Glyceraldehyde 3-phosphate. Reaction R01061 (105692694, 105692733, 105685898), as in step 6 of reaction sequence 6.
Step 6: D-Glyceraldehyde 3-phosphate <=> Glycerone phosphate. Reaction R01015 (Tpi), as in step 5 of reaction sequence 6.
Step 7: Glycerone phosphate + D-Glyceraldehyde 3-phosphate <=> D-Fructose 1,6-bisphosphate. Reaction R01068 (105684633, 105684669), as in step 4 of reaction sequence 6.
Step 8: D-Fructose 1,6-bisphosphate <=> D-Fructose 6-phosphate. D-Fructose 1,6-bisphosphate + H2O <=> D-Fructose 6-phosphate + Orthophosphate (R00762, EC 3.1.3.11). Catalysed by fructose-1,6-bisphosphatase I: fbp (105688491).

[Reaction sequence 11]
Step 1: AMP <=> IMP. AMP + H2O <=> IMP + Ammonia (R00181, EC 3.5.4.6). Catalysed by AMP deaminase: AMPdeam (105687281).
Step 2: IMP <=> Inosine. IMP + H2O <=> Inosine + Orthophosphate (R01126, EC 3.1.3.5). Catalysed by 5'-nucleotidase: Nt5b (105688356); 5'-nucleotidase: 105688946.
Step 3: From the substrate of step 1: AMP <=> Adenosine. AMP + H2O <=> Adenosine + Orthophosphate (R00183, EC 3.1.3.5). Catalysed by 5'-nucleotidase: Nt5b; 5'-nucleotidase: 105688946.
Step 4: Adenosine <=> Inosine. Adenosine + H2O <=> Inosine + Ammonia (R01560, EC 3.5.4.4). Catalysed by adenosine deaminase CECR1: 105691310.
Step 5: Inosine <=> Hypoxanthine. Inosine + Orthophosphate <=> Hypoxanthine + alpha-D-Ribose 1-phosphate (R01863, EC 2.4.2.1). Catalysed by purine-nucleoside phosphorylase: 105693539.
Step 6: Hypoxanthine <=> Xanthine. Hypoxanthine + NAD+ + H2O <=> Xanthine + NADH + H+ (R01768, EC 1.17.1.4). Catalysed by xanthine dehydrogenase/oxidase: 105683935, ry (105684790). Alternatively: Hypoxanthine + Oxygen + H2O <=> Xanthine + Hydrogen peroxide (R01769, EC 1.17.3.2). Catalysed by xanthine dehydrogenase/oxidase: 105683935, ry.
Step 7: Xanthine <=> Urate. Xanthine + NAD+ + H2O <=> Urate + NADH + H+ (R02103, EC 1.17.1.4). Catalysed by xanthine dehydrogenase/oxidase: 105683935, ry. Alternatively: Xanthine + H2O + Oxygen <=> Urate + Hydrogen peroxide (R02107, EC 1.17.3.2). Catalysed by xanthine dehydrogenase/oxidase: 105683935, ry.

[Reaction sequence 12]
Step 1: ADP <=> dADP. dADP + Thioredoxin disulfide + H2O <=> Thioredoxin + ADP (R02017, EC 1.17.4.1). Catalysed by ribonucleoside-diphosphate reductase subunit M1: RnrL (105685137); ribonucleoside-diphosphate reductase subunit M2: RnrS (105684904).
Step 2: dADP <=> dATP. ATP + dADP <=> ADP + dATP (R01137, EC 2.7.4.6). Catalysed by nucleoside-diphosphate kinase: awd (105685497), 105690242, nmdyn-D7 (105691308).
Step 3: New starting compound: GDP <=> dGDP. dGDP + Thioredoxin disulfide + H2O <=> GDP + Thioredoxin (R02019, EC 1.17.4.1). Catalysed by ribonucleoside-diphosphate reductase subunit M1: RnrL; ribonucleoside-diphosphate reductase subunit M2: RnrS.
Step 4: dGDP <=> dGTP. ATP + dGDP <=> ADP + dGTP (R01857, EC 2.7.4.6). Catalysed by nucleoside-diphosphate kinase: awd, 105690242, nmdyn-D7.
Step 5: New starting compound: CDP <=> dCDP. dCDP + Thioredoxin disulfide + H2O <=> Thioredoxin + CDP (R02024, EC 1.17.4.1). Catalysed by ribonucleoside-diphosphate reductase subunit M1: RnrL; ribonucleoside-diphosphate reductase subunit M2: RnrS.
Step 6: dCDP <=> dCTP. ATP + dCDP <=> ADP + dCTP (R02326, EC 2.7.4.6). Catalysed by nucleoside-diphosphate kinase: awd, 105690242, nmdyn-D7.
Step 7: New starting compound: UDP <=> dUDP. dUDP + Thioredoxin disulfide + H2O <=> Thioredoxin + UDP (R02018, EC 1.17.4.1). Catalysed by ribonucleoside-diphosphate reductase subunit M1: RnrL; ribonucleoside-diphosphate reductase subunit M2: RnrS.
Step 8: dUDP <=> dUTP. ATP + dUDP <=> ADP + dUTP (R02331, EC 2.7.4.6). Catalysed by nucleoside-diphosphate kinase: awd, 105690242, nmdyn-D7.

[Reaction sequence 13 (genes listed for only part of it)]
Step 1: UDP-glucose <=> UDP-glucuronate. UDP-glucose + H2O + 2 NAD+ <=> UDP-glucuronate + 2 NADH + 2 H+ (R00286, EC 1.1.1.22). Catalysed by UDPglucose 6-dehydrogenase: sgl (105687668).
Step 2: UDP-glucuronate <=> beta-D-Glucuronoside. UDP-glucuronate + ROH <=> UDP + beta-D-Glucuronoside (R01383, EC 2.4.1.17). Catalysed by glucuronosyltransferase: 105683082, 105685103, 105686812, 105686870, 105687057, 105687230, 105687360, 105687625, 105687979, 105690017, 105690018, 105690019, 105690204, 105690205, 105690352, 105691798, 105692175, 110117223, 125500558, 125500559.
Step 3: beta-D-Glucuronoside <=> D-Glucuronate. H2O + beta-D-Glucuronoside <=> D-Glucuronate + Alcohol (R01478, EC 3.2.1.31). Catalysed by beta-glucuronidase: 105691822.
Step 4: D-Glucuronate <=> L-Gulonate. L-Gulonate + NADP+ <=> D-Glucuronate + NADPH + H+ (R01481, EC 1.1.1.2). Catalysed by alcohol dehydrogenase (NADP+): 105693440.
Step 5: L-Gulonate <=> 3-Dehydro-L-gulonate. L-Gulonate + NAD+ <=> 3-Dehydro-L-gulonate + NADH + H+ (R02640, EC 1.1.1.45). Catalysed by L-gulonate 3-dehydrogenase: Had1 (105688895).
Step 6: 3-Dehydro-L-gulonate <=> L-Xylulose. Reaction R01905. No gene is listed for this step.
Step 7: L-Xylulose <=> Xylitol. Xylitol + NADP+ <=> L-Xylulose + NADPH + H+ (R01904, EC 1.1.1.10). Catalysed by L-xylulose reductase: 105693761.
Step 8: Xylitol <=> D-Xylulose. Xylitol + NAD+ <=> D-Xylulose + NADH + H+ (R01896, EC 1.1.1.14). Catalysed by L-iditol 2-dehydrogenase: 105683062.
Step 9: D-Xylulose <=> D-Xylulose 5-phosphate. ATP + D-Xylulose <=> ADP + D-Xylulose 5-phosphate (R01639, EC 2.7.1.17). Catalysed by xylulokinase: 105693235.

[Reaction sequence 14]
Step 1: (6Z,9Z,12Z,15Z,18Z,21Z)-Tetracosahexaenoyl-CoA => (2E,6Z,9Z,12Z,15Z,18Z,21Z)-Tetracosaheptaenoyl-CoA. (6Z,9Z,12Z,15Z,18Z,21Z)-Tetracosahexaenoyl-CoA + Oxygen <=> (2E,6Z,9Z,12Z,15Z,18Z,21Z)-Tetracosaheptaenoyl-CoA + Hydrogen peroxide (R07934, EC 1.3.3.6). Catalysed by acyl-CoA oxidase: 105685367, Acox3, ACOX1.
Step 2: (2E,6Z,9Z,12Z,15Z,18Z,21Z)-Tetracosaheptaenoyl-CoA => (3R,6Z,9Z,12Z,15Z,18Z,21Z)-3-Hydroxytetracosahexaenoyl-CoA. (3R,6Z,9Z,12Z,15Z,18Z,21Z)-3-Hydroxytetracosahexaenoyl-CoA <=> (2E,6Z,9Z,12Z,15Z,18Z,21Z)-Tetracosaheptaenoyl-CoA + H2O (R07935, EC 4.2.1.119). Catalysed by (3R)-3-hydroxyacyl-CoA dehydrogenase / 3a,7a,12a-trihydroxy-5b-cholest-24-enoyl-CoA hydratase / enoyl-CoA hydratase 2: Mfe2 (105685765).
Step 3: (3R,6Z,9Z,12Z,15Z,18Z,21Z)-3-Hydroxytetracosahexaenoyl-CoA => (6Z,9Z,12Z,15Z,18Z,21Z)-3-Oxotetracosahexaenoyl-CoA. (3R,6Z,9Z,12Z,15Z,18Z,21Z)-3-Hydroxytetracosahexaenoyl-CoA + NAD+ <=> (6Z,9Z,12Z,15Z,18Z,21Z)-3-Oxotetracosahexaenoyl-CoA + NADH + H+ (R07936, EC 1.1.1.-). Catalysed by (3R)-3-hydroxyacyl-CoA dehydrogenase / 3a,7a,12a-trihydroxy-5b-cholest-24-enoyl-CoA hydratase / enoyl-CoA hydratase 2: Mfe2.
Step 4: (6Z,9Z,12Z,15Z,18Z,21Z)-3-Oxotetracosahexaenoyl-CoA => (4Z,7Z,10Z,13Z,16Z,19Z)-Docosahexaenoyl-CoA. (4Z,7Z,10Z,13Z,16Z,19Z)-Docosahexaenoyl-CoA + Acetyl-CoA <=> CoA + (6Z,9Z,12Z,15Z,18Z,21Z)-3-Oxotetracosahexaenoyl-CoA (R07937, EC 2.3.1.176). Catalysed by sterol carrier protein 2: ScpX (105690798).
Step 5: New starting compound: (6Z,9Z,12Z,15Z,18Z)-Tetracosapentaenoyl-CoA => (2E,6Z,9Z,12Z,15Z,18Z)-Tetracosahexaenoyl-CoA. (6Z,9Z,12Z,15Z,18Z)-Tetracosapentaenoyl-CoA + Oxygen <=> (2E,6Z,9Z,12Z,15Z,18Z)-Tetracosahexaenoyl-CoA + Hydrogen peroxide (R07950, EC 1.3.3.6). Catalysed by acyl-CoA oxidase: 105685367, Acox3, ACOX1.
Step 6: (2E,6Z,9Z,12Z,15Z,18Z)-Tetracosahexaenoyl-CoA => (3R,6Z,9Z,12Z,15Z,18Z)-3-Hydroxytetracosapentaenoyl-CoA. (3R,6Z,9Z,12Z,15Z,18Z)-3-Hydroxytetracosapentaenoyl-CoA <=> (2E,6Z,9Z,12Z,15Z,18Z)-Tetracosahexaenoyl-CoA + H2O (R07951, EC 4.2.1.119). Catalysed by (3R)-3-hydroxyacyl-CoA dehydrogenase / 3a,7a,12a-trihydroxy-5b-cholest-24-enoyl-CoA hydratase / enoyl-CoA hydratase 2: Mfe2.
Step 7: (3R,6Z,9Z,12Z,15Z,18Z)-3-Hydroxytetracosapentaenoyl-CoA => (6Z,9Z,12Z,15Z,18Z)-3-Oxotetracosapentaenoyl-CoA. (3R,6Z,9Z,12Z,15Z,18Z)-3-Hydroxytetracosapentaenoyl-CoA + NAD+ <=> (6Z,9Z,12Z,15Z,18Z)-3-Oxotetracosapentaenoyl-CoA + NADH + H+ (R07952, EC 1.1.1.-). Catalysed by (3R)-3-hydroxyacyl-CoA dehydrogenase / 3a,7a,12a-trihydroxy-5b-cholest-24-enoyl-CoA hydratase / enoyl-CoA hydratase 2: Mfe2.
Step 8: (6Z,9Z,12Z,15Z,18Z)-3-Oxotetracosapentaenoyl-CoA => (4Z,7Z,10Z,13Z,16Z)-Docosapentaenoyl-CoA. (4Z,7Z,10Z,13Z,16Z)-Docosapentaenoyl-CoA + Acetyl-CoA <=> CoA + (6Z,9Z,12Z,15Z,18Z)-3-Oxotetracosapentaenoyl-CoA (R07953, EC 2.3.1.176). Catalysed by sterol carrier protein 2: ScpX.

[Reaction sequence 15]
Step 1: Glycine <=> 5-Aminolevulinate. Succinyl-CoA + Glycine <=> 5-Aminolevulinate + CoA + CO2 (R00830, EC 2.3.1.37). Catalysed by 5-aminolevulinate synthase: Alas (105687779).
Step 2: 5-Aminolevulinate <=> Porphobilinogen. 2 5-Aminolevulinate <=> Porphobilinogen + 2 H2O (R00036, EC 4.2.1.24). Catalysed by porphobilinogen synthase: Pbgs (105693624).
Step 3: Porphobilinogen <=> Hydroxymethylbilane. 4 Porphobilinogen + H2O <=> Hydroxymethylbilane + 4 Ammonia (R00084, EC 2.5.1.61). Catalysed by hydroxymethylbilane synthase: l(3)02640 (105683318).
Step 4: Hydroxymethylbilane <=> Uroporphyrinogen III. Hydroxymethylbilane <=> Uroporphyrinogen III + H2O (R03165, EC 4.2.1.75). Catalysed by uroporphyrinogen-III synthase: Uros1 (105688095).
Step 5: Uroporphyrinogen III <=> Coproporphyrinogen III. Uroporphyrinogen III <=> Coproporphyrinogen III + 4 CO2 (R03197, EC 4.1.1.37). Catalysed by uroporphyrinogen decarboxylase: Urod (105686010).
Step 6: Coproporphyrinogen III <=> Protoporphyrinogen IX. Coproporphyrinogen III + Oxygen <=> Protoporphyrinogen IX + 2 CO2 + 2 H2O (R03220, EC 1.3.3.3). Catalysed by coproporphyrinogen III oxidase: Coprox (105684041).
Step 7: Protoporphyrinogen IX <=> Protoporphyrin. Protoporphyrinogen IX + 3 Oxygen <=> Protoporphyrin + 3 Hydrogen peroxide (R03222, EC 1.3.3.4). Catalysed by protoporphyrinogen/coproporphyrinogen III oxidase: Ppox (105683302).
Step 8: Protoporphyrin <=> Heme. Protoporphyrin + Fe2+ <=> Heme + 2 H+ (R00310, EC 4.98.1.1). Catalysed by protoporphyrin/coproporphyrin ferrochelatase: FeCH (105682983).

[Reaction sequence 16 (genes listed for only part of it)]
Step 1: 4-Hydroxybenzoate + all-trans-Polyprenyl diphosphate <=> 4-Hydroxy-3-polyprenylbenzoate. all-trans-Polyprenyl diphosphate + 4-Hydroxybenzoate <=> 4-Hydroxy-3-polyprenylbenzoate + Diphosphate (R05000, EC 2.5.1.39). Catalysed by 4-hydroxybenzoate polyprenyltransferase: Coq2 (105690180).
Step 2: 4-Hydroxy-3-polyprenylbenzoate <=> 3,4-Dihydroxy-5-polyprenylbenzoate. 4-Hydroxy-3-polyprenylbenzoate + 2 Reduced [2Fe-2S] ferredoxin + Oxygen + 2 H+ <=> 3,4-Dihydroxy-5-polyprenylbenzoate + 2 Oxidized [2Fe-2S] ferredoxin + H2O (R08770, EC 1.14.15.45). Catalysed by 4-hydroxy-3-polyprenylbenzoate 5-hydroxylase / 2-methoxy-6-polyprenylphenol 4-hydroxylase: Coq6 (105691808).
Step 3: 3,4-Dihydroxy-5-polyprenylbenzoate <=> 3-Methoxy-4-hydroxy-5-polyprenylbenzoate. 3,4-Dihydroxy-5-polyprenylbenzoate + S-Adenosyl-L-methionine <=> 3-Methoxy-4-hydroxy-5-polyprenylbenzoate + S-Adenosyl-L-homocysteine (R08771, EC 2.1.1.114). Catalysed by polyprenyldihydroxybenzoate methyltransferase / 3-demethylubiquinol 3-O-methyltransferase: Coq3 (105690562).
Step 4: 3-Methoxy-4-hydroxy-5-polyprenylbenzoate <=> 2-Polyprenyl-6-methoxyphenol. 3-Methoxy-4-hydroxy-5-polyprenylbenzoate <=> 2-Polyprenyl-6-methoxyphenol + CO2 (R08772, EC 4.1.1.130). Catalysed by 4-hydroxy-3-methoxy-5-polyprenylbenzoate decarboxylase: 110116787.
Step 5: 2-Polyprenyl-6-methoxyphenol <=> 2-Methoxy-6-all-trans-polyprenyl-1,4-benzoquinol. 2-Polyprenyl-6-methoxyphenol + 2 Reduced [2Fe-2S] ferredoxin + Oxygen + 2 H+ <=> 2-Methoxy-6-all-trans-polyprenyl-1,4-benzoquinol + 2 Oxidized [2Fe-2S] ferredoxin + H2O (R13426, EC 1.14.15.46). Catalysed by 4-hydroxy-3-polyprenylbenzoate 5-hydroxylase / 2-methoxy-6-polyprenylphenol 4-hydroxylase: Coq6.
Step 6: 2-Methoxy-6-all-trans-polyprenyl-1,4-benzoquinol <=> 5-Methoxy-2-methyl-3-(all-trans-polyprenyl)benzene-1,4-diol. S-Adenosyl-L-methionine + 2-Methoxy-6-all-trans-polyprenyl-1,4-benzoquinol <=> S-Adenosyl-L-homocysteine + 5-Methoxy-2-methyl-3-(all-trans-polyprenyl)benzene-1,4-diol (R09737, EC 2.1.1.201). Catalysed by 2-methoxy-6-polyprenyl-1,4-benzoquinol methylase: Coq5 (105692358).
Step 7: 5-Methoxy-2-methyl-3-(all-trans-polyprenyl)benzene-1,4-diol => 2-Polyprenyl-3-methyl-6-methoxy-1,4-benzoquinone. Reaction R13456. No gene is listed for this step.
Step 8: 2-Polyprenyl-3-methyl-6-methoxy-1,4-benzoquinone <=> 2-Polyprenyl-3-methyl-5-hydroxy-6-methoxy-1,4-benzoquinone. 2-Polyprenyl-3-methyl-6-methoxy-1,4-benzoquinone + NADH + Oxygen <=> 2-Polyprenyl-3-methyl-5-hydroxy-6-methoxy-1,4-benzoquinone + NAD+ + H2O (R13408, EC 1.14.13.253). Catalysed by 3-demethoxyubiquinone 3-hydroxylase (NADH): Coq7 (105687513).
Step 9: 2-Polyprenyl-3-methyl-5-hydroxy-6-methoxy-1,4-benzoquinone <=> Ubiquinone. 2-Polyprenyl-3-methyl-5-hydroxy-6-methoxy-1,4-benzoquinone + S-Adenosyl-L-methionine <=> Ubiquinone + S-Adenosyl-L-homocysteine (R08781, EC 2.1.1.64). Catalysed by polyprenyldihydroxybenzoate methyltransferase / 3-demethylubiquinol 3-O-methyltransferase: Coq3.

[Reaction sequence 17]
Step 1: Acetyl-CoA <=> Acetoacetyl-CoA. Reaction R00238 (Acat2, Acat1, yip2, Mtpbeta), as in step 28 of reaction sequence 2.
Step 2: Acetoacetyl-CoA + Acetyl-CoA <=> (S)-3-Hydroxy-3-methylglutaryl-CoA. (S)-3-Hydroxy-3-methylglutaryl-CoA + CoA <=> Acetyl-CoA + H2O + Acetoacetyl-CoA (R01978, EC 2.3.3.10). Catalysed by hydroxymethylglutaryl-CoA synthase: Hmgs (105693056).
Step 3: (S)-3-Hydroxy-3-methylglutaryl-CoA <=> (R)-Mevalonate. (R)-Mevalonate + CoA + 2 NADP+ <=> (S)-3-Hydroxy-3-methylglutaryl-CoA + 2 NADPH + 2 H+ (R02082, EC 1.1.1.34). Catalysed by hydroxymethylglutaryl-CoA reductase (NADPH): Hmgcr (105692988).
Step 4: (R)-Mevalonate <=> (R)-5-Phosphomevalonate. ATP + (R)-Mevalonate <=> ADP + (R)-5-Phosphomevalonate (R02245, EC 2.7.1.36). Catalysed by mevalonate kinase: 105683668, 125499885.
Step 5: (R)-5-Phosphomevalonate <=> (R)-5-Diphosphomevalonate. ATP + (R)-5-Phosphomevalonate <=> ADP + (R)-5-Diphosphomevalonate (R03245, EC 2.7.4.2). Catalysed by phosphomevalonate kinase: Pmvk (105686149).
Step 6: (R)-5-Diphosphomevalonate <=> Isopentenyl diphosphate. ATP + (R)-5-Diphosphomevalonate <=> ADP + Orthophosphate + Isopentenyl diphosphate + CO2 (R01121, EC 4.1.1.33). Catalysed by diphosphomevalonate decarboxylase: Mvd (105691045).
Step 7: Isopentenyl diphosphate <=> Dimethylallyl diphosphate (R01123, EC 5.3.3.2). Catalysed by isopentenyl-diphosphate Delta-isomerase: Idi (105686332).

[Reaction sequence 18]
Step 1: trans,trans-Farnesyl diphosphate <=> (2E,6E)-Farnesol. trans,trans-Farnesyl diphosphate + 2 H2O <=> (2E,6E)-Farnesol + 2 Orthophosphate (R08144, EC 3.1.3.-). Catalysed by farnesyl diphosphate phosphatase: 105689267.
Step 2: (2E,6E)-Farnesol <=> 2-trans,6-trans-Farnesal. (2E,6E)-Farnesol + NADP+ <=> 2-trans,6-trans-Farnesal + NADPH + H+ (R03264, EC 1.1.1.216). Catalysed by NADP+-dependent farnesol dehydrogenase: 105683001, 105683003, 105684572, 105685166, 105688168, 105688169, 105689470, 105691254, 105691258.
Step 3: 2-trans,6-trans-Farnesal <=> Farnesoic acid. 2-trans,6-trans-Farnesal + NAD+ + H2O <=> Farnesoic acid + NADH + H+ (R08146, EC 1.2.1.3). Catalysed by aldehyde dehydrogenase (NAD+): Aldh (105687801), 105690384.
Step 4: Farnesoic acid <=> Methyl farnesoate. Farnesoic acid + S-Adenosyl-L-methionine <=> Methyl farnesoate + S-Adenosyl-L-homocysteine (R08147, EC 2.1.1.325). Catalysed by juvenile hormone-III synthase: 105684546, 105689603, 125499864, 125499865.
Step 5: Methyl farnesoate <=> Juvenile hormone III. Methyl farnesoate + [Reduced NADPH---hemoprotein reductase] + Oxygen <=> Juvenile hormone III + [Oxidized NADPH---hemoprotein reductase] + H2O (R08148, EC 1.14.14.127). Catalysed by methyl farnesoate epoxidase / farnesoate epoxidase: 105684963, 105685744.
Step 6: From the product of step 3: Farnesoic acid <=> Juvenile hormone III acid. Farnesoic acid + [Reduced NADPH---hemoprotein reductase] + Oxygen <=> Juvenile hormone III acid + [Oxidized NADPH---hemoprotein reductase] + H2O (R10925, EC 1.14.14.128). Catalysed by methyl farnesoate epoxidase / farnesoate epoxidase: 105684963, 105685744.
Step 7: Juvenile hormone III acid <=> Juvenile hormone III. Juvenile hormone III acid + S-Adenosyl-L-methionine <=> Juvenile hormone III + S-Adenosyl-L-homocysteine (R08151, EC 2.1.1.325). Catalysed by juvenile hormone-III synthase: 105684546, 105689603, 125499864, 125499865.

[Reaction sequence 19]
Step 1: Uracil <=> 5,6-Dihydrouracil. 5,6-Dihydrouracil + NADP+ <=> Uracil + NADPH + H+ (R00978, EC 1.3.1.2). Catalysed by dihydropyrimidine dehydrogenase (NADP+): su(r) (105693880).
Step 2: 5,6-Dihydrouracil <=> 3-Ureidopropionate. 5,6-Dihydrouracil + H2O <=> 3-Ureidopropionate (R02269, EC 3.5.2.2). Catalysed by dihydropyrimidinase: CRMP (105690993).
Step 3: 3-Ureidopropionate <=> beta-Alanine. 3-Ureidopropionate + H2O <=> beta-Alanine + CO2 + Ammonia (R00905, EC 3.5.1.6). Catalysed by beta-ureidopropionase: pyd3 (105684820).
Step 4: New starting compound: Thymine <=> (R)-5,6-Dihydrothymine. (R)-5,6-Dihydrothymine + NADP+ <=> Thymine + NADPH + H+ (R01415, EC 1.3.1.2). Catalysed by dihydropyrimidine dehydrogenase (NADP+): su(r).
Step 5: (R)-5,6-Dihydrothymine <=> (R)-3-Ureidoisobutyrate. (R)-5,6-Dihydrothymine + H2O <=> (R)-3-Ureidoisobutyrate (R03055, EC 3.5.2.2). Catalysed by dihydropyrimidinase: CRMP.
Step 6: (R)-3-Ureidoisobutyrate <=> (R)-3-Amino-2-methylpropanoate. (R)-3-Ureidoisobutyrate + H2O <=> (R)-3-Amino-2-methylpropanoate + CO2 + Ammonia (R04666, EC 3.5.1.6). Catalysed by beta-ureidopropionase: pyd3.

[Reaction sequence 20]
Step 1: GTP <=> Formamidopyrimidine nucleoside triphosphate. GTP + H2O <=> Formamidopyrimidine nucleoside triphosphate (R00428, EC 3.5.4.16). Catalysed by GTP cyclohydrolase IA: Pu (105690739).
Step 2: Formamidopyrimidine nucleoside triphosphate <=> 2,5-Diaminopyrimidine nucleoside triphosphate. Formamidopyrimidine nucleoside triphosphate + H2O <=> 2,5-Diaminopyrimidine nucleoside triphosphate + Formate (R05046, EC 3.5.4.16). Catalysed by GTP cyclohydrolase IA: Pu.
Step 3: 2,5-Diaminopyrimidine nucleoside triphosphate <=> 2,5-Diamino-6-(5'-triphosphoryl-3',4'-trihydroxy-2'-oxopentyl)-amino-4-oxopyrimidine (R05048, EC 3.5.4.16). Catalysed by GTP cyclohydrolase IA: Pu.
Step 4: 2,5-Diamino-6-(5'-triphosphoryl-3',4'-trihydroxy-2'-oxopentyl)-amino-4-oxopyrimidine <=> 7,8-Dihydroneopterin 3'-triphosphate. 7,8-Dihydroneopterin 3'-triphosphate + H2O <=> 2,5-Diamino-6-(5'-triphosphoryl-3',4'-trihydroxy-2'-oxopentyl)-amino-4-oxopyrimidine (R04639, EC 3.5.4.16). Catalysed by GTP cyclohydrolase IA: Pu.
Step 5: 7,8-Dihydroneopterin 3'-triphosphate <=> 6-Pyruvoyltetrahydropterin. 7,8-Dihydroneopterin 3'-triphosphate <=> 6-Pyruvoyltetrahydropterin + Triphosphate (R04286, EC 4.2.3.12). Catalysed by 6-pyruvoyltetrahydropterin/6-carboxytetrahydropterin synthase: purple (105683154).
Step 6: 6-Pyruvoyltetrahydropterin <=> Tetrahydrobiopterin. Tetrahydrobiopterin + 2 NADP+ <=> 6-Pyruvoyltetrahydropterin + 2 NADPH + 2 H+ (R08208, EC 1.1.1.153). Catalysed by sepiapterin reductase: Sptr (105683747), 105691343.

[Reaction sequence 21]
Step 1: UDP <=> dUDP. Reaction R02018 (RnrL, RnrS), as in step 7 of reaction sequence 12.
Step 2: dUDP <=> dUTP. Reaction R02331 (awd, 105690242, nmdyn-D7), as in step 8 of reaction sequence 12.
Step 3: dUTP <=> dUMP. dUTP + H2O <=> dUMP + Diphosphate (R02100, EC 3.6.1.23). Catalysed by dUTP diphosphatase: 105689008.
Step 4: dUMP <=> dTMP. dUMP + 5,10-Methylenetetrahydrofolate <=> Dihydrofolate + dTMP (R02101, EC 2.1.1.45). Catalysed by thymidylate synthase: 105683267.
Step 5: dTMP <=> dTDP. ATP + dTMP <=> ADP + dTDP (R02094, EC 2.7.4.9). Catalysed by dTMP kinase: 105694014.
Step 6: dTDP <=> dTTP. ATP + dTDP <=> ADP + dTTP (R02093, EC 2.7.4.6). Catalysed by nucleoside-diphosphate kinase: awd, 105690242, nmdyn-D7.

[Reaction sequence 22]
Step 1: IMP <=> Xanthosine 5'-phosphate. IMP + NAD+ + H2O <=> Xanthosine 5'-phosphate + NADH + H+ (R01130, EC 1.1.1.205). Catalysed by IMP dehydrogenase: 105684482, ras (105692606).
Step 2: Xanthosine 5'-phosphate <=> GMP. ATP + Xanthosine 5'-phosphate + Ammonia <=> AMP + Diphosphate + GMP (R01230, EC 6.3.5.2). Catalysed by GMP synthase (glutamine-hydrolysing): bur (105689559). Alternatively: ATP + Xanthosine 5'-phosphate + L-Glutamine + H2O <=> AMP + Diphosphate + GMP + L-Glutamate (R01231, EC 6.3.5.2). Catalysed by GMP synthase (glutamine-hydrolysing): bur.
Step 3: GMP <=> GDP. ATP + GMP <=> ADP + GDP (R00332, EC 2.7.4.8). Catalysed by guanylate kinase: 105692616.
Step 4: GDP <=> GTP. ATP + GDP <=> ADP + GTP (R00330, EC 2.7.4.6). Catalysed by nucleoside-diphosphate kinase: awd, 105690242, nmdyn-D7.

[Reaction sequence 23]
Step 1: UMP <=> UDP. ATP + UMP <=> ADP + UDP (R00158, EC 2.7.4.14). Catalysed by UMP-CMP kinase: Dak1 (105685907).

Name of this pathway: Metabolic pathways - Athalia rosae (coleseed sawfly)
KEGG pathway aroa01100
